One subsystem of Path2Models BMID000000141909, a genome-scale metabolic model of Psychromonas ingrahamii (strain 37): 2 reactions and 3 genes.
The model assigns no subsystems; reactions are grouped by the KEGG pathway of their KEGG reaction, so a group may be only a fragment of its pathway. Arrows are two-way because the pipeline did not curate directions.

1. 1-hydroxymethylnaphthalene:NAD+ oxidoreductase, EC 1.1.1.1
   H(+) + NADH(2-) + 1-naphthaldehyde <=> (1-naphthyl)methanol + NAD(+)  (intracellular)
   Genes: Ping_1955 or Ping_3315 or Ping_3530

2. (2-naphthyl)methanol:NAD+ oxidoreductase, EC 1.1.1.1, 1.1.1.90
   H(+) + NADH(2-) + 2-naphthaldehyde <=> (2-naphthyl)methanol + NAD(+)  (intracellular)
   Genes: Ping_1955 or Ping_3315 or Ping_3530

Genes: Ping_1955, Ping_3315, Ping_3530

Subsystem: Naphthalene degradation